UDP-N-acetyl-D-glucosamine biosynthesis I in an organism or community that the file does not name
Subsystem of output_orthofinder_from_IAI1 (PaulineGHG/aucomana), a genome-scale metabolic model of an organism or community that the file does not name. It holds 4 reactions and 4 genes.

- UTP + H+ + N-acetyl-α-D-glucosamine 1-phosphate => UDP-N-acetyl-α-D-glucosamine + diphosphate in the cytosol. fused N-acetyl glucosamine-1-phosphate uridyltransferase; glucosamine-1-phosphate acetyl transferase, encoded by LF82_0845.
- D-glucopyranose 6-phosphate <=> β-D-fructofuranose 6-phosphate in the cytosol. glucosephosphate isomerase, encoded by LF82_1629.
- β-D-fructofuranose 6-phosphate + L-glutamine <=> D-glucosamine 6-phosphate + L-glutamate in the cytosol. L-glutamine:D-fructose-6-phosphate aminotransferase, encoded by LF82_0844.
- D-glucosamine 6-phosphate <=> α-D-glucosamine 1-phosphate in the cytosol. phosphoglucosamine mutase, encoded by LF82_0843.